One subsystem of AGORA2 Helicobacter pylori BM013A, a genome-scale metabolic model of Helicobacter pylori BM013A, version 2.01: 12 reactions and 5 genes.
Reactions are grouped by the subsystem they have in other AGORA2 strains.

1. (R)-2,3-Dihydroxy-3-methylpentanoate:NADP+ oxidoreductase, EC 1.1.1.86
   (R)-2,3-Dihydroxy-3-methylpentanoate + NADP+ ⇌ (R)-3-Hydroxy-3-methyl-2-oxopentanoate + H+ + NADPH  (cytoplasm)
   Genes: Helicobacter_pylori_BM013A__.RAST.CDS.329

2. (S)-2-Aceto-2-hydroxybutanoate isomerase, EC 1.1.1.86, 5.4.99.3
   (S)-2-Aceto-2-hydroxybutanoate ⇌ (R)-3-Hydroxy-3-methyl-2-oxopentanoate  (cytoplasm)
   Genes: Helicobacter_pylori_BM013A__.RAST.CDS.329

3. Isoleucine Transaminase, EC 2.6.1.42
   2-Oxoglutarate + L-isoleucine ⇌ 3-methyl-2-oxopentanoate + L-glutamate  (cytoplasm)
   Genes: Helicobacter_pylori_BM013A__.RAST.CDS.1404

4. 2-oxoisovalerate dehydrogenase (acylating; 3-methyl-2-oxopentanoate), EC 1.2.1.25
   3-methyl-2-oxopentanoate + CoA + NAD+ → 2-methylbutanoyl-CoA(4-) + CO2 + NADH  (cytoplasm)

5. Leucine Transaminase, EC 2.6.1.42, 2.6.1.6, 2.6.1.67
   2-Oxoglutarate + L-leucine ⇌ 4-methyl-2-oxopentanoate + L-glutamate  (cytoplasm)
   Genes: Helicobacter_pylori_BM013A__.RAST.CDS.1404

6. 2-oxoisovalerate dehydrogenase (acylating; 4-methyl-2-oxopentaoate), EC 1.2.1.25
   4-methyl-2-oxopentanoate + CoA + NAD+ ⇌ CO2 + Isovaleryl-CoA + NADH  (cytoplasm)

7. Valine Transaminase, EC 2.6.1.42, 2.6.1.6
   2-Oxoglutarate + L-valine ⇌ 3-methyl-2-oxobutanoate + L-glutamate  (cytoplasm)
   Genes: Helicobacter_pylori_BM013A__.RAST.CDS.1404

8. ketol-acid reductoisomerase (2,3-dihydroxy-3-methylbutanoate), EC 1.1.1.86
   (R)-2,3-Dihydroxy-3-methylbutanoate + NADP+ ⇌ (S)-2-Acetolactate + H+ + NADPH  (cytoplasm)
   Genes: Helicobacter_pylori_BM013A__.RAST.CDS.329

9. (S)-2-Acetolactate isomerase, EC 5.4.99.3, 1.1.1.86
   (S)-2-Acetolactate ⇌ 2-Oxo-3-hydroxyisovalerate  (cytoplasm)
   Genes: Helicobacter_pylori_BM013A__.RAST.CDS.329

10. ketol-acid reductoisomerase (2,3-dihydroxy-3-methylbutanoate), EC 1.1.1.86
   (R)-2,3-Dihydroxy-3-methylbutanoate + NADP+ ⇌ 2-Oxo-3-hydroxyisovalerate + H+ + NADPH  (cytoplasm)
   Genes: Helicobacter_pylori_BM013A__.RAST.CDS.329

11. 2-Methylacetyl-CoA thiolase, EC 2.3.1.16
   2-methylacetoacetyl-CoA(4-) + CoA → Acetyl-CoA + Propanoyl-CoA  (cytoplasm)
   Genes: Helicobacter_pylori_BM013A__.RAST.CDS.638

12. 3-oxoacid CoA-transferase (Succinyl-CoA: acetoacetate), EC 2.8.3.5
   Acetoacetate + Succinyl-CoA ⇌ Acetoacetyl-CoA + Succinate  (cytoplasm)
   Genes: Helicobacter_pylori_BM013A__.RAST.CDS.640 or Helicobacter_pylori_BM013A__.RAST.CDS.639

Genes: Helicobacter_pylori_BM013A__.RAST.CDS.329, Helicobacter_pylori_BM013A__.RAST.CDS.1404, Helicobacter_pylori_BM013A__.RAST.CDS.638, Helicobacter_pylori_BM013A__.RAST.CDS.640, Helicobacter_pylori_BM013A__.RAST.CDS.639

Subsystem: Valine, leucine, and isoleucine metabolism